A KEGG organism pathway
Organism: Shigella flexneri 2457T (serotype 2a) (Prokaryotes > Bacteria > Enterobacteria > Shigella)
Derived from the reference map by orthology, which does not show that the pathway is active here.

Reaction sequence 1
1) Chorismate <=> Isochorismate (R01717, EC 5.4.4.2). Catalysed by menaquinone-specific isochorismate synthase: menF (S2478).
2) Isochorismate => 2-Succinyl-5-enolpyruvyl-6-hydroxy-3-cyclohexene-1-carboxylate. Isochorismate + 2-Oxoglutarate <=> 2-Succinyl-5-enolpyruvyl-6-hydroxy-3-cyclohexene-1-carboxylate + CO2 (R08165, EC 2.2.1.9). Catalysed by 2-succinyl-5-enolpyruvyl-6-hydroxy-3-cyclohexene-1-carboxylate synthase: menD (S2477).
3) 2-Succinyl-5-enolpyruvyl-6-hydroxy-3-cyclohexene-1-carboxylate => (1R,6R)-6-Hydroxy-2-succinylcyclohexa-2,4-diene-1-carboxylate. 2-Succinyl-5-enolpyruvyl-6-hydroxy-3-cyclohexene-1-carboxylate <=> (1R,6R)-6-Hydroxy-2-succinylcyclohexa-2,4-diene-1-carboxylate + Pyruvate (R08166, EC 4.2.99.20). Catalysed by 2-succinyl-6-hydroxy-2,4-cyclohexadiene-1-carboxylate synthase: yfbB (S2476).
4) (1R,6R)-6-Hydroxy-2-succinylcyclohexa-2,4-diene-1-carboxylate => 2-Succinylbenzoate. 2-Succinylbenzoate + H2O <=> (1R,6R)-6-Hydroxy-2-succinylcyclohexa-2,4-diene-1-carboxylate (R04031, EC 4.2.1.113). Catalysed by o-succinylbenzoate synthase: menC (S2474).
5) 2-Succinylbenzoate => 2-Succinylbenzoyl-CoA. ATP + 2-Succinylbenzoate + CoA <=> AMP + Diphosphate + 2-Succinylbenzoyl-CoA (R04030, EC 6.2.1.26). Catalysed by o-succinylbenzoate---CoA ligase: menE (S2473).
6) 2-Succinylbenzoyl-CoA <=> 1,4-Dihydroxy-2-naphthoyl-CoA. 2-Succinylbenzoyl-CoA <=> 1,4-Dihydroxy-2-naphthoyl-CoA + H2O (R07263, EC 4.1.3.36). Catalysed by naphthoate synthase: menB (S2475).
7) 1,4-Dihydroxy-2-naphthoyl-CoA => 1,4-Dihydroxy-2-naphthoate. 1,4-Dihydroxy-2-naphthoyl-CoA + H2O <=> 1,4-Dihydroxy-2-naphthoate + CoA (R07262, EC 3.1.2.28). Catalysed by 1,4-dihydroxy-2-naphthoyl-CoA hydrolase: S1848.
8) 1,4-Dihydroxy-2-naphthoate + all-trans-Polyprenyl diphosphate => Demethylmenaquinol. all-trans-Polyprenyl diphosphate + 1,4-Dihydroxy-2-naphthoate <=> Demethylmenaquinol + Diphosphate + CO2 (R10757, EC 2.5.1.74). Catalysed by 1,4-dihydroxy-2-naphthoate polyprenyltransferase: menA (S3739).
9) Demethylmenaquinol => Menaquinol. Demethylmenaquinol + S-Adenosyl-L-methionine <=> Menaquinol + S-Adenosyl-L-homocysteine (R09736, EC 2.1.1.163). Catalysed by demethylmenaquinone methyltransferase / 2-methoxy-6-polyprenyl-1,4-benzoquinol methylase: ubiE (S3843).

Reaction sequence 2
1) Chorismate <=> 4-Hydroxybenzoate. 4-Hydroxybenzoate + Pyruvate <=> Chorismate (R01302, EC 4.1.3.40). Catalysed by chorismate lyase: ubiC (S3565).
2) 4-Hydroxybenzoate + all-trans-Polyprenyl diphosphate => 4-Hydroxy-3-polyprenylbenzoate. all-trans-Polyprenyl diphosphate + 4-Hydroxybenzoate <=> 4-Hydroxy-3-polyprenylbenzoate + Diphosphate (R05000, EC 2.5.1.39). Catalysed by 4-hydroxybenzoate polyprenyltransferase: ubiA (S3566).
3) 4-Hydroxy-3-polyprenylbenzoate => 2-Polyprenylphenol. 2-Polyprenylphenol + CO2 <=> 4-Hydroxy-3-polyprenylbenzoate (R04985, EC 4.1.1.98). Catalysed by 4-hydroxy-3-polyprenylbenzoate decarboxylase: yigC (S3833); flavin prenyltransferase: ubiX (S2522), padI (S2955).
4) 2-Polyprenylphenol => 2-Polyprenyl-6-hydroxyphenol. 2-Polyprenylphenol + NADPH + H+ + Oxygen <=> 2-Polyprenyl-6-hydroxyphenol + NADP+ + H2O (R08768, EC 1.14.13.240). Catalysed by 2-polyprenylphenol 6-hydroxylase: visC (S3091).
5) 2-Polyprenyl-6-hydroxyphenol => 2-Polyprenyl-6-methoxyphenol. 2-Polyprenyl-6-hydroxyphenol + S-Adenosyl-L-methionine <=> 2-Polyprenyl-6-methoxyphenol + S-Adenosyl-L-homocysteine (R08769, EC 2.1.1.222). Catalysed by 2-polyprenyl-6-hydroxyphenyl methylase / 3-demethylubiquinone-9 3-methyltransferase: ubiG (S2445).
6) 2-Polyprenyl-6-methoxyphenol => 2-Methoxy-6-all-trans-polyprenyl-1,4-benzoquinol. 2-Polyprenyl-6-methoxyphenol + Oxygen <=> 2-Methoxy-6-all-trans-polyprenyl-1,4-benzoquinol + H2O (R12658, EC 1.14.13.-). Catalysed by 2-octaprenyl-6-methoxyphenol hydroxylase: ubiH (S3092).
7) 2-Methoxy-6-all-trans-polyprenyl-1,4-benzoquinol => 5-Methoxy-2-methyl-3-(all-trans-polyprenyl)benzene-1,4-diol. S-Adenosyl-L-methionine + 2-Methoxy-6-all-trans-polyprenyl-1,4-benzoquinol <=> S-Adenosyl-L-homocysteine + 5-Methoxy-2-methyl-3-(all-trans-polyprenyl)benzene-1,4-diol (R09737, EC 2.1.1.201). Catalysed by demethylmenaquinone methyltransferase / 2-methoxy-6-polyprenyl-1,4-benzoquinol methylase: ubiE.
8) 5-Methoxy-2-methyl-3-(all-trans-polyprenyl)benzene-1,4-diol => 3-Demethylubiquinol. 5-Methoxy-2-methyl-3-(all-trans-polyprenyl)benzene-1,4-diol + Reduced acceptor + Oxygen <=> 3-Demethylubiquinol + Acceptor + H2O (R12067, EC 1.14.99.60). Catalysed by 3-demethoxyubiquinol 3-hydroxylase: yleB (S0642).
9) 3-Demethylubiquinol => Ubiquinol. S-Adenosyl-L-methionine + 3-Demethylubiquinol <=> S-Adenosyl-L-homocysteine + Ubiquinol (R12657, EC 2.1.1.64). Catalysed by 2-polyprenyl-6-hydroxyphenyl methylase / 3-demethylubiquinone-9 3-methyltransferase: ubiG.

Reaction sequence 3
1) Chorismate <=> 4-Hydroxybenzoate. Reaction R01302 (ubiC), as in step 1 of reaction sequence 2.
2) 4-Hydroxybenzoate + all-trans-Polyprenyl diphosphate => 4-Hydroxy-3-polyprenylbenzoate. Reaction R05000 (ubiA), as in step 2 of reaction sequence 2.
3) 4-Hydroxy-3-polyprenylbenzoate => 2-Polyprenylphenol. Reaction R04985 (yigC, ubiX, padI), as in step 3 of reaction sequence 2.
4) 2-Polyprenylphenol => 2-Polyprenyl-6-hydroxyphenol. 2-Polyprenylphenol + Prephenate + Acceptor <=> 2-Polyprenyl-6-hydroxyphenol + Phenylpyruvate + CO2 + Reduced acceptor (R13439, EC 1.97.1.15). Catalysed by 2-(all-trans-polyprenyl)phenol 6-hydroxylase (prephenate) UbiU: yhbU (S3416); 2-(all-trans-polyprenyl)phenol 6-hydroxylase (prephenate) UbiV: yhbV (S3417).
5) 2-Polyprenyl-6-hydroxyphenol => 2-Polyprenyl-6-methoxyphenol. Reaction R08769 (ubiG), as in step 5 of reaction sequence 2.
6) 2-Polyprenyl-6-methoxyphenol => 2-Methoxy-6-all-trans-polyprenyl-1,4-benzoquinol. 2-Polyprenyl-6-methoxyphenol + Prephenate + Acceptor <=> 2-Methoxy-6-all-trans-polyprenyl-1,4-benzoquinol + Phenylpyruvate + CO2 + Reduced acceptor (R13440, EC 1.97.1.15). Catalysed by 2-(all-trans-polyprenyl)phenol 6-hydroxylase (prephenate) UbiU: yhbU; 2-(all-trans-polyprenyl)phenol 6-hydroxylase (prephenate) UbiV: yhbV.
7) 2-Methoxy-6-all-trans-polyprenyl-1,4-benzoquinol => 5-Methoxy-2-methyl-3-(all-trans-polyprenyl)benzene-1,4-diol. Reaction R09737 (ubiE), as in step 7 of reaction sequence 2.
8) 5-Methoxy-2-methyl-3-(all-trans-polyprenyl)benzene-1,4-diol => 3-Demethylubiquinol. 5-Methoxy-2-methyl-3-(all-trans-polyprenyl)benzene-1,4-diol + Prephenate + Acceptor <=> 3-Demethylubiquinol + Phenylpyruvate + CO2 + Reduced acceptor (R13441, EC 1.97.1.15). Catalysed by 2-(all-trans-polyprenyl)phenol 6-hydroxylase (prephenate) UbiU: yhbU; 2-(all-trans-polyprenyl)phenol 6-hydroxylase (prephenate) UbiV: yhbV.
9) 3-Demethylubiquinol => Ubiquinol. Reaction R12657 (ubiG), as in step 9 of reaction sequence 2.

Further reactions
Phylloquinone => Phylloquinol. Phylloquinone + NADH + H+ <=> Phylloquinol + NAD+ (R03816, EC 1.6.5.2). Catalysed by NAD(P)H dehydrogenase (quinone): wrbA (S1077); NAD(P)H dehydrogenase (quinone): ytfG (S4539).
Links 2-Polyprenyl-3-methyl-6-methoxy-1,4-benzoquinone and 2-Polyprenyl-3-methyl-5-hydroxy-6-methoxy-1,4-benzoquinone. 2-Polyprenyl-3-methyl-6-methoxy-1,4-benzoquinone + Reduced acceptor + Oxygen <=> 2-Polyprenyl-3-methyl-5-hydroxy-6-methoxy-1,4-benzoquinone + Acceptor + H2O (R08775, EC 1.14.13.-). Catalysed by 3-demethoxyubiquinol 3-hydroxylase: yleB.
Menaquinone => Menaquinol. Menaquinone + H+ + NADH <=> Menaquinol + NAD+ (R02964, EC 1.6.5.2). Catalysed by NAD(P)H dehydrogenase (quinone): wrbA; NAD(P)H dehydrogenase (quinone): ytfG.
2-Polyprenyl-6-methoxyphenol + Oxygen <=> 2-Polyprenyl-6-methoxy-1,4-benzoquinone + H2O (R08773, EC 1.14.13.-). Catalysed by 2-octaprenyl-6-methoxyphenol hydroxylase: ubiH.
2-Polyprenyl-6-methoxy-1,4-benzoquinone + S-Adenosyl-L-methionine <=> 2-Polyprenyl-3-methyl-6-methoxy-1,4-benzoquinone + S-Adenosyl-L-homocysteine (R08774). Catalysed by demethylmenaquinone methyltransferase / 2-methoxy-6-polyprenyl-1,4-benzoquinol methylase: ubiE.

Other genes on the map
yhbT (S3415): hypothetical protein [K24843]

Name of this pathway: Ubiquinone and other terpenoid-quinone biosynthesis - Shigella flexneri 2457T (serotype 2a)
KEGG pathway sfx00130
Class: Metabolism > Metabolism of cofactors and vitamins

Modules complete in this genome
Menaquinone biosynthesis, chorismate (+ polyprenyl-PP) => menaquinol (M00116)
Ubiquinone biosynthesis, prokaryotes, chorismate (+ polyprenyl-PP) => ubiquinol (M00117)
Ubiquinone biosynthesis, O2-independent, prokaryotes, chorismate (+ polyprenyl-PP) => ubiquinol (M00989)
